Bacterial secretion system - Helicobacter pylori oki112
KEGG pathway hpyc03070
Organism: Helicobacter pylori oki112 (Prokaryotes > Bacteria > Campylobacterota > Helicobacter)
The steps and any description are KEGG's general ones. This genome's genes are matched to them by orthology.
Class: Environmental Information Processing > Membrane transport

[Genes]
- HPOKI112_07930: preprotein translocase subunit SecD [K03072]
- secF (HPOKI112_07935): preprotein translocase subunit SecF [K03074]
- HPOKI112_06360: preprotein translocase subunit SecE [K03073]
- HPOKI112_06675: preprotein translocase subunit SecG [K03075]
- HPOKI112_06895: preprotein translocase subunit SecY [K03076]
- HPOKI112_07925: preprotein translocase subunit YajC [K03210]
- HPOKI112_07330: insertase [K03217]
- secA (HPOKI112_03100): preprotein translocase subunit SecA [K03070; EC 7.4.2.8]
- HPOKI112_03220: cell division protein FtsY [K03110]
- HPOKI112_06100: signal recognition particle [K03106; EC 3.6.5.4]
- HPOKI112_01890: preprotein translocase subunit TatA [K03116]
- HPOKI112_02230: translocase [K03117]
- HPOKI112_02225: preprotein translocase subunit TatC [K03118]
- HPOKI112_04660: toxin [K11028]
- HPOKI112_07175: conjugal transfer protein TrbB [K03196; EC 7.4.2.8]
- HPOKI112_04440: hypothetical protein [K03196; EC 7.4.2.8]
- HPOKI112_05310: conjugal transfer protein TraG [K03205; EC 7.4.2.8]
